One subsystem of H. lacustris strain haep (asaldivar93/haematococcus_lacustris), a genome-scale metabolic model of an organism or community that the file does not name: 9 reactions and 4 genes.

1. 3-oxoacyl-CoA synthase (18:0), EC 2.3.1.199
   Malonyl-CoA + Palmitoyl-CoA (n-C16:0CoA) → 3-Oxooctadecanoyl-CoA + CO2 + CoA  (cytoplasm)
   Genes: KAL6765111.1

2. 3-oxoacyl-CoA reductase (18:0), EC 1.1.1.330
   3-Oxooctadecanoyl-CoA + H+ + NADPH → 3-Hydroxyoctadecanoyl-CoA + NADP+  (cytoplasm)
   Genes: KAL6757345.1

3. trans-2-enoyl-CoA reductase (18:0) (NADPH), EC 1.3.1, 1.3.1.38, 1.3.1.93
   H+ + NADPH + (2E)-Octadecenoyl-CoA → NADP+ + Stearoyl-CoA (n-C18:0CoA)  (cytoplasm)
   Genes: KAL6762172.1

4. stearoyl-CoA hydrolase, EC 3.1.2.2
   H2O + Stearoyl-CoA (n-C18:0CoA) → CoA + H+ + octadecanoate (n-C18:0)  (cytoplasm)
   Genes: KAL6754909.1

5. palmitoyl-CoA hydrolase (16:0), EC 3.1.2.2, 3.1.2.22
   H2O + Palmitoyl-CoA (n-C16:0CoA) → CoA + H+ + Hexadecanoate (n-C16:0)  (cytoplasm)
   Genes: KAL6754909.1

6. fatty-acyl-CoA hydrolase (18:1(9Z))
   H2O + (9Z)-octadecenoyl-coa → CoA + H+ + octadecenoate (18:1(9Z))  (cytoplasm)
   Genes: KAL6754909.1

7. linoleoyl-CoA hydrolase (18:2(9Z,12Z)), EC 3.1.2, 3.1.2.2
   H2O + linoleic coenzyme A → CoA + H+ + linoleic acid (all cis C18:2) n-6  (cytoplasm)
   Genes: KAL6754909.1

8. gamma-Linolenoyl-CoA hydrolase (18:3(6Z,9Z,12Z)), EC 3.1.2.2
   H2O + gamma-linolenoyl-CoA → CoA + H+ + gamma-linolenic acid  (cytoplasm)
   Genes: KAL6754909.1

9. alpha-Linolenoyl-CoA hydrolase (18:3(9Z,12Z,15Z)), EC 3.1.2.2
   H2O + alpha-Linolenoyl-CoA → CoA + H+ + alpha-Linolenic acid, C18:3, n-3  (cytoplasm)
   Genes: KAL6754909.1

Genes: KAL6757345.1, KAL6765111.1, KAL6762172.1, KAL6754909.1

Subsystem: G_Biosynthesis of unsaturated fatty acids